One subsystem of lane821s003044_shovill (franciscozorrilla/soil_auxo), a genome-scale metabolic model of an organism or community that the file does not name: 6 reactions and 7 genes.
The model file names no subsystems; reactions are grouped by the subsystem or pathway that their identifiers have in BiGG, VMH, KEGG or MetaCyc, so a group may be only a fragment of its pathway.

1. 3  nucleotidase  3  AMP, EC 3.1.3.6
   3 AMP + H2O <-> Adenosine + Phosphate  (cytosol)
   Genes: contig00014_41

2. 3  nucleotidase  3  UMP, EC 3.1.3.6
   3 UMP + H2O <-> Phosphate + Uridine  (cytosol)
   Genes: contig00014_41

3. 3  nucleotidase  3  cMP, EC 3.1.3.6
   3 CMP + H2O <-> Cytidine + Phosphate  (cytosol)
   Genes: contig00014_41

4. 3  nucleotidase  guanosine 3  phosphate, EC 3.1.3.6
   Guanosine 3 phosphate + H2O <-> Guanosine + Phosphate  (cytosol)
   Genes: contig00014_41

5. Phosphoribosylformylglycinamidine synthase, EC 6.3.5.3
   ATP + N2-Formyl-N1-(5-phospho-D-ribosyl)glycinamide + L-Glutamine + H2O -> ADP + 2-(Formamido)-N1-(5-phospho-D-ribosyl)acetamidine + L-Glutamate + 2 H+ + Phosphate  (cytosol)
   Genes: contig00001_155 and contig00044_10 and contig00044_9

6. Uricase, EC 1.7.3.3
   2 H2O + O2 + Urate -> Allantoin + CO2 + Hydrogen peroxide  (cytosol)
   Genes: contig00008_206 or (contig00001_181 and contig00010_33)

Subsystem: Nucleotides and nucleic acids